# Fatty acid metabolism - Paracoccus aminophilus
KEGG pathway pami01212
Organism: Paracoccus aminophilus (Prokaryotes > Bacteria > Alphaproteobacteria > Paracoccus)
The steps and any description are KEGG's general ones. This genome's genes are matched to them by orthology.
Class: Pathway map

[Fatty acid biosynthesis, elongation (module M00083, complete in this genome)]
(1) Acetyl-[acyl-carrier protein] + Malonyl-[acyl-carrier protein] => Acetoacetyl-[acp]. Acetyl-[acyl-carrier protein] + Malonyl-[acyl-carrier protein] <=> Acetoacetyl-[acp] + CO2 + Acyl-carrier protein (R04355, EC 2.3.1.179, 2.3.1.41). Catalysed by 3-oxoacyl-[acyl-carrier-protein] synthase I: JCM7686_2877; 3-oxoacyl-[acyl-carrier-protein] synthase II: JCM7686_0589, JCM7686_2115, JCM7686_pAMI4p327.
(2) Acetoacetyl-[acp] => (3R)-3-Hydroxybutanoyl-[acyl-carrier protein]. (3R)-3-Hydroxybutanoyl-[acyl-carrier protein] + NADP+ <=> Acetoacetyl-[acp] + NADPH + H+ (R04533, EC 1.1.1.100). Catalysed by 3-oxoacyl-[acyl-carrier protein] reductase: JCM7686_0210, JCM7686_1316, JCM7686_3329, JCM7686_3380, JCM7686_pAMI1p024, JCM7686_pAMI4p144, JCM7686_pAMI4p317.
(3) (3R)-3-Hydroxybutanoyl-[acyl-carrier protein] => But-2-enoyl-[acyl-carrier protein]. (3R)-3-Hydroxybutanoyl-[acyl-carrier protein] <=> But-2-enoyl-[acyl-carrier protein] + H2O (R04428, EC 4.2.1.59). Catalysed by 3-hydroxyacyl-[acyl-carrier protein] dehydratase / trans-2-decenoyl-[acyl-carrier protein] isomerase: JCM7686_2876; 3-hydroxyacyl-[acyl-carrier-protein] dehydratase: JCM7686_1069.
(4) But-2-enoyl-[acyl-carrier protein] => Butyryl-[acp]. Butyryl-[acp] + NAD+ <=> But-2-enoyl-[acyl-carrier protein] + NADH + H+ (R04429, EC 1.3.1.9). Catalysed by enoyl-[acyl-carrier protein] reductase I: JCM7686_0767, JCM7686_2878, JCM7686_pAMI8p186. Alternatively: Butyryl-[acp] + NADP+ <=> But-2-enoyl-[acyl-carrier protein] + NADPH + H+ (R04430, EC 1.3.1.10). Catalysed by enoyl-[acyl-carrier protein] reductase I: JCM7686_0767, JCM7686_2878, JCM7686_pAMI8p186.
(5) Butyryl-[acp] + Malonyl-[acyl-carrier protein] => 3-Oxohexanoyl-[acp]. Butyryl-[acp] + Malonyl-[acyl-carrier protein] <=> 3-Oxohexanoyl-[acp] + CO2 + Acyl-carrier protein (R04952, EC 2.3.1.179, 2.3.1.41). Catalysed by 3-oxoacyl-[acyl-carrier-protein] synthase I: JCM7686_2877; 3-oxoacyl-[acyl-carrier-protein] synthase II: JCM7686_0589, JCM7686_2115, JCM7686_pAMI4p327.
(6) 3-Oxohexanoyl-[acp] => (3R)-3-Hydroxyhexanoyl-[acyl-carrier protein]. (3R)-3-Hydroxyhexanoyl-[acyl-carrier protein] + NADP+ <=> 3-Oxohexanoyl-[acp] + NADPH + H+ (R04953, EC 1.1.1.100). Catalysed by 3-oxoacyl-[acyl-carrier protein] reductase: JCM7686_0210, JCM7686_1316, JCM7686_3329, JCM7686_3380, JCM7686_pAMI1p024, JCM7686_pAMI4p144, JCM7686_pAMI4p317.
(7) (3R)-3-Hydroxyhexanoyl-[acyl-carrier protein] => trans-Hex-2-enoyl-[acp]. (3R)-3-Hydroxyhexanoyl-[acyl-carrier protein] <=> trans-Hex-2-enoyl-[acp] + H2O (R04954, EC 4.2.1.59). Catalysed by 3-hydroxyacyl-[acyl-carrier protein] dehydratase / trans-2-decenoyl-[acyl-carrier protein] isomerase: JCM7686_2876; 3-hydroxyacyl-[acyl-carrier-protein] dehydratase: JCM7686_1069.
(8) trans-Hex-2-enoyl-[acp] => Hexanoyl-[acp]. Hexanoyl-[acp] + NAD+ <=> trans-Hex-2-enoyl-[acp] + NADH + H+ (R04955, EC 1.3.1.9). Catalysed by enoyl-[acyl-carrier protein] reductase I: JCM7686_0767, JCM7686_2878, JCM7686_pAMI8p186. Alternatively: Hexanoyl-[acp] + NADP+ <=> trans-Hex-2-enoyl-[acp] + NADPH + H+ (R04956, EC 1.3.1.10). Catalysed by enoyl-[acyl-carrier protein] reductase I: JCM7686_0767, JCM7686_2878, JCM7686_pAMI8p186.
(9) Hexanoyl-[acp] + Malonyl-[acyl-carrier protein] => 3-Oxooctanoyl-[acp]. Hexanoyl-[acp] + Malonyl-[acyl-carrier protein] <=> 3-Oxooctanoyl-[acp] + CO2 + Acyl-carrier protein (R04957, EC 2.3.1.179, 2.3.1.41). Catalysed by 3-oxoacyl-[acyl-carrier-protein] synthase I: JCM7686_2877; 3-oxoacyl-[acyl-carrier-protein] synthase II: JCM7686_0589, JCM7686_2115, JCM7686_pAMI4p327.
(10) 3-Oxooctanoyl-[acp] => (3R)-3-Hydroxyoctanoyl-[acyl-carrier protein]. (3R)-3-Hydroxyoctanoyl-[acyl-carrier protein] + NADP+ <=> 3-Oxooctanoyl-[acp] + NADPH + H+ (R04536, EC 1.1.1.100). Catalysed by 3-oxoacyl-[acyl-carrier protein] reductase: JCM7686_0210, JCM7686_1316, JCM7686_3329, JCM7686_3380, JCM7686_pAMI1p024, JCM7686_pAMI4p144, JCM7686_pAMI4p317.
(11) (3R)-3-Hydroxyoctanoyl-[acyl-carrier protein] => trans-Oct-2-enoyl-[acp]. (3R)-3-Hydroxyoctanoyl-[acyl-carrier protein] <=> trans-Oct-2-enoyl-[acp] + H2O (R04537, EC 4.2.1.59). Catalysed by 3-hydroxyacyl-[acyl-carrier protein] dehydratase / trans-2-decenoyl-[acyl-carrier protein] isomerase: JCM7686_2876; 3-hydroxyacyl-[acyl-carrier-protein] dehydratase: JCM7686_1069.
(12) trans-Oct-2-enoyl-[acp] => Octanoyl-[acp]. Octanoyl-[acp] + NAD+ <=> trans-Oct-2-enoyl-[acp] + NADH + H+ (R04958, EC 1.3.1.9). Catalysed by enoyl-[acyl-carrier protein] reductase I: JCM7686_0767, JCM7686_2878, JCM7686_pAMI8p186. Alternatively: Octanoyl-[acp] + NADP+ <=> trans-Oct-2-enoyl-[acp] + NADPH + H+ (R04959, EC 1.3.1.10). Catalysed by enoyl-[acyl-carrier protein] reductase I: JCM7686_0767, JCM7686_2878, JCM7686_pAMI8p186.
(13) Octanoyl-[acp] + Malonyl-[acyl-carrier protein] => 3-Oxodecanoyl-[acp]. Octanoyl-[acp] + Malonyl-[acyl-carrier protein] <=> 3-Oxodecanoyl-[acp] + CO2 + Acyl-carrier protein (R04960, EC 2.3.1.179, 2.3.1.41). Catalysed by 3-oxoacyl-[acyl-carrier-protein] synthase I: JCM7686_2877; 3-oxoacyl-[acyl-carrier-protein] synthase II: JCM7686_0589, JCM7686_2115, JCM7686_pAMI4p327.
(14) 3-Oxodecanoyl-[acp] => (3R)-3-Hydroxydecanoyl-[acyl-carrier protein]. (3R)-3-Hydroxydecanoyl-[acyl-carrier protein] + NADP+ <=> 3-Oxodecanoyl-[acp] + NADPH (R04534, EC 1.1.1.100). Catalysed by 3-oxoacyl-[acyl-carrier protein] reductase: JCM7686_0210, JCM7686_1316, JCM7686_3329, JCM7686_3380, JCM7686_pAMI1p024, JCM7686_pAMI4p144, JCM7686_pAMI4p317.
(15) (3R)-3-Hydroxydecanoyl-[acyl-carrier protein] => trans-Dec-2-enoyl-[acp]. (3R)-3-Hydroxydecanoyl-[acyl-carrier protein] <=> trans-Dec-2-enoyl-[acp] + H2O (R04535, EC 4.2.1.59). Catalysed by 3-hydroxyacyl-[acyl-carrier protein] dehydratase / trans-2-decenoyl-[acyl-carrier protein] isomerase: JCM7686_2876; 3-hydroxyacyl-[acyl-carrier-protein] dehydratase: JCM7686_1069.
(16) trans-Dec-2-enoyl-[acp] => Decanoyl-[acp]. Decanoyl-[acp] + NAD+ <=> trans-Dec-2-enoyl-[acp] + NADH + H+ (R04961, EC 1.3.1.9). Catalysed by enoyl-[acyl-carrier protein] reductase I: JCM7686_0767, JCM7686_2878, JCM7686_pAMI8p186. Alternatively: Decanoyl-[acp] + NADP+ <=> trans-Dec-2-enoyl-[acp] + NADPH + H+ (R04962, EC 1.3.1.10). Catalysed by enoyl-[acyl-carrier protein] reductase I: JCM7686_0767, JCM7686_2878, JCM7686_pAMI8p186.
(17) Decanoyl-[acp] + Malonyl-[acyl-carrier protein] => 3-Oxododecanoyl-[acp]. Decanoyl-[acp] + Malonyl-[acyl-carrier protein] <=> 3-Oxododecanoyl-[acp] + CO2 + Acyl-carrier protein (R04963, EC 2.3.1.179, 2.3.1.41). Catalysed by 3-oxoacyl-[acyl-carrier-protein] synthase I: JCM7686_2877; 3-oxoacyl-[acyl-carrier-protein] synthase II: JCM7686_0589, JCM7686_2115, JCM7686_pAMI4p327.
(18) 3-Oxododecanoyl-[acp] => (3R)-3-Hydroxydodecanoyl-[acyl-carrier protein]. (3R)-3-Hydroxydodecanoyl-[acyl-carrier protein] + NADP+ <=> 3-Oxododecanoyl-[acp] + NADPH + H+ (R04964, EC 1.1.1.100). Catalysed by 3-oxoacyl-[acyl-carrier protein] reductase: JCM7686_0210, JCM7686_1316, JCM7686_3329, JCM7686_3380, JCM7686_pAMI1p024, JCM7686_pAMI4p144, JCM7686_pAMI4p317.
(19) (3R)-3-Hydroxydodecanoyl-[acyl-carrier protein] => trans-Dodec-2-enoyl-[acp]. (3R)-3-Hydroxydodecanoyl-[acyl-carrier protein] <=> trans-Dodec-2-enoyl-[acp] + H2O (R04965, EC 4.2.1.59). Catalysed by 3-hydroxyacyl-[acyl-carrier protein] dehydratase / trans-2-decenoyl-[acyl-carrier protein] isomerase: JCM7686_2876; 3-hydroxyacyl-[acyl-carrier-protein] dehydratase: JCM7686_1069.
(20) trans-Dodec-2-enoyl-[acp] => Dodecanoyl-[acyl-carrier protein]. Dodecanoyl-[acyl-carrier protein] + NAD+ <=> trans-Dodec-2-enoyl-[acp] + NADH + H+ (R04724, EC 1.3.1.9). Catalysed by enoyl-[acyl-carrier protein] reductase I: JCM7686_0767, JCM7686_2878, JCM7686_pAMI8p186. Alternatively: Dodecanoyl-[acyl-carrier protein] + NADP+ <=> trans-Dodec-2-enoyl-[acp] + NADPH + H+ (R04725, EC 1.3.1.10). Catalysed by enoyl-[acyl-carrier protein] reductase I: JCM7686_0767, JCM7686_2878, JCM7686_pAMI8p186.
(21) Dodecanoyl-[acyl-carrier protein] + Malonyl-[acyl-carrier protein] => 3-Oxotetradecanoyl-[acp]. Dodecanoyl-[acyl-carrier protein] + Malonyl-[acyl-carrier protein] <=> 3-Oxotetradecanoyl-[acp] + CO2 + Acyl-carrier protein (R04726, EC 2.3.1.179, 2.3.1.41). Catalysed by 3-oxoacyl-[acyl-carrier-protein] synthase I: JCM7686_2877; 3-oxoacyl-[acyl-carrier-protein] synthase II: JCM7686_0589, JCM7686_2115, JCM7686_pAMI4p327.
(22) 3-Oxotetradecanoyl-[acp] => (3R)-3-Hydroxytetradecanoyl-[acyl-carrier protein]. (3R)-3-Hydroxytetradecanoyl-[acyl-carrier protein] + NADP+ <=> 3-Oxotetradecanoyl-[acp] + NADPH + H+ (R04566, EC 1.1.1.100). Catalysed by 3-oxoacyl-[acyl-carrier protein] reductase: JCM7686_0210, JCM7686_1316, JCM7686_3329, JCM7686_3380, JCM7686_pAMI1p024, JCM7686_pAMI4p144, JCM7686_pAMI4p317.
(23) (3R)-3-Hydroxytetradecanoyl-[acyl-carrier protein] => trans-Tetradec-2-enoyl-[acp]. (3R)-3-Hydroxytetradecanoyl-[acyl-carrier protein] <=> trans-Tetradec-2-enoyl-[acp] + H2O (R04568, EC 4.2.1.59). Catalysed by 3-hydroxyacyl-[acyl-carrier protein] dehydratase / trans-2-decenoyl-[acyl-carrier protein] isomerase: JCM7686_2876; 3-hydroxyacyl-[acyl-carrier-protein] dehydratase: JCM7686_1069.
(24) trans-Tetradec-2-enoyl-[acp] => Tetradecanoyl-[acp]. Tetradecanoyl-[acp] + NAD+ <=> trans-Tetradec-2-enoyl-[acp] + NADH + H+ (R04966, EC 1.3.1.9). Catalysed by enoyl-[acyl-carrier protein] reductase I: JCM7686_0767, JCM7686_2878, JCM7686_pAMI8p186. Alternatively: Tetradecanoyl-[acp] + NADP+ <=> trans-Tetradec-2-enoyl-[acp] + NADPH + H+ (R04967, EC 1.3.1.10). Catalysed by enoyl-[acyl-carrier protein] reductase I: JCM7686_0767, JCM7686_2878, JCM7686_pAMI8p186.
(25) Tetradecanoyl-[acp] + Malonyl-[acyl-carrier protein] => 3-Oxohexadecanoyl-[acp]. Tetradecanoyl-[acp] + Malonyl-[acyl-carrier protein] <=> 3-Oxohexadecanoyl-[acp] + CO2 + Acyl-carrier protein (R04968, EC 2.3.1.179, 2.3.1.41). Catalysed by 3-oxoacyl-[acyl-carrier-protein] synthase I: JCM7686_2877; 3-oxoacyl-[acyl-carrier-protein] synthase II: JCM7686_0589, JCM7686_2115, JCM7686_pAMI4p327.
(26) 3-Oxohexadecanoyl-[acp] => (3R)-3-Hydroxypalmitoyl-[acyl-carrier protein]. (3R)-3-Hydroxypalmitoyl-[acyl-carrier protein] + NADP+ <=> 3-Oxohexadecanoyl-[acp] + NADPH + H+ (R04543, EC 1.1.1.100). Catalysed by 3-oxoacyl-[acyl-carrier protein] reductase: JCM7686_0210, JCM7686_1316, JCM7686_3329, JCM7686_3380, JCM7686_pAMI1p024, JCM7686_pAMI4p144, JCM7686_pAMI4p317.
(27) (3R)-3-Hydroxypalmitoyl-[acyl-carrier protein] => trans-Hexadec-2-enoyl-[acp]. (3R)-3-Hydroxypalmitoyl-[acyl-carrier protein] <=> trans-Hexadec-2-enoyl-[acp] + H2O (R04544, EC 4.2.1.59). Catalysed by 3-hydroxyacyl-[acyl-carrier protein] dehydratase / trans-2-decenoyl-[acyl-carrier protein] isomerase: JCM7686_2876; 3-hydroxyacyl-[acyl-carrier-protein] dehydratase: JCM7686_1069.
(28) trans-Hexadec-2-enoyl-[acp] => Hexadecanoyl-[acp]. Hexadecanoyl-[acp] + NAD+ <=> trans-Hexadec-2-enoyl-[acp] + NADH + H+ (R04969, EC 1.3.1.9). Catalysed by enoyl-[acyl-carrier protein] reductase I: JCM7686_0767, JCM7686_2878, JCM7686_pAMI8p186. Alternatively: Hexadecanoyl-[acp] + NADP+ <=> trans-Hexadec-2-enoyl-[acp] + NADPH + H+ (R04970, EC 1.3.1.10). Catalysed by enoyl-[acyl-carrier protein] reductase I: JCM7686_0767, JCM7686_2878, JCM7686_pAMI8p186.

[Fatty acid biosynthesis, initiation (module M00082, complete in this genome)]
(1) Acetyl-CoA => Malonyl-CoA. ATP + Acetyl-CoA + HCO3- <=> ADP + Orthophosphate + Malonyl-CoA (R00742, EC 6.4.1.2). Catalysed by acetyl-CoA carboxylase, biotin carboxylase subunit: JCM7686_1574; acetyl-CoA carboxylase carboxyl transferase subunit alpha: JCM7686_3051; acetyl-CoA carboxylase carboxyl transferase subunit beta: JCM7686_0551; acetyl-CoA carboxylase biotin carboxyl carrier protein: JCM7686_1573; acetyl-CoA/propionyl-CoA/long-chain acyl-CoA carboxylase, biotin carboxylase, biotin carboxyl carrier protein: JCM7686_pAMI4p084.
(2) Malonyl-CoA => Malonyl-[acyl-carrier protein]. Malonyl-CoA + Acyl-carrier protein <=> CoA + Malonyl-[acyl-carrier protein] (R01626, EC 2.3.1.39). Catalysed by [acyl-carrier-protein] S-malonyltransferase: JCM7686_1315.
(3) From the substrate of step 1: Acetyl-CoA => Acetyl-[acyl-carrier protein]. Reaction R01624. No gene is listed for this step.
(4) Acetyl-[acyl-carrier protein] + Malonyl-[acyl-carrier protein] => Acetoacetyl-[acp]. Reaction R04355 (JCM7686_2877, JCM7686_0589, JCM7686_2115, JCM7686_pAMI4p327), as in step 1 of module M00083.
  Alternative to steps 3-4: Acetyl-CoA + Malonyl-[acyl-carrier protein] => Acetoacetyl-[acp]. Acetyl-CoA + Malonyl-[acyl-carrier protein] <=> Acetoacetyl-[acp] + CoA + CO2 (R10707, EC 2.3.1.180). Catalysed by 3-oxoacyl-[acyl-carrier-protein] synthase III: JCM7686_1095, JCM7686_1169, JCM7686_2123.

[beta-Oxidation (module M00087, partly present)]
(1) Palmitoyl-CoA => trans-Hexadec-2-enoyl-CoA. Palmitoyl-CoA + FAD <=> trans-Hexadec-2-enoyl-CoA + FADH2 (R01279, EC 1.3.8.7). Catalysed by acyl-CoA dehydrogenase: JCM7686_2719, JCM7686_2730.
(2) trans-Hexadec-2-enoyl-CoA <=> (S)-3-Hydroxyhexadecanoyl-CoA. (S)-3-Hydroxyhexadecanoyl-CoA <=> trans-Hexadec-2-enoyl-CoA + H2O (R04738, EC 4.2.1.17). Catalysed by 3-hydroxyacyl-CoA dehydrogenase / enoyl-CoA hydratase / 3-hydroxybutyryl-CoA epimerase: JCM7686_0626.
(3) (S)-3-Hydroxyhexadecanoyl-CoA <=> 3-Oxopalmitoyl-CoA. (S)-3-Hydroxyhexadecanoyl-CoA + NAD+ <=> 3-Oxopalmitoyl-CoA + NADH + H+ (R04737, EC 1.1.1.35). Catalysed by 3-hydroxyacyl-CoA dehydrogenase / enoyl-CoA hydratase / 3-hydroxybutyryl-CoA epimerase: JCM7686_0626; 3-hydroxyacyl-CoA dehydrogenase: JCM7686_1135.
(4) 3-Oxopalmitoyl-CoA <=> Tetradecanoyl-CoA + Acetyl-CoA. Reaction R03991. No gene is listed for this step.
(5) Tetradecanoyl-CoA => trans-Tetradec-2-enoyl-CoA. Tetradecanoyl-CoA + FAD <=> trans-Tetradec-2-enoyl-CoA + FADH2 (R03990, EC 1.3.8.7). Catalysed by acyl-CoA dehydrogenase: JCM7686_2719, JCM7686_2730.
(6) trans-Tetradec-2-enoyl-CoA <=> (S)-3-Hydroxytetradecanoyl-CoA. (S)-3-Hydroxytetradecanoyl-CoA <=> trans-Tetradec-2-enoyl-CoA + H2O (R04740, EC 4.2.1.17). Catalysed by 3-hydroxyacyl-CoA dehydrogenase / enoyl-CoA hydratase / 3-hydroxybutyryl-CoA epimerase: JCM7686_0626.
(7) (S)-3-Hydroxytetradecanoyl-CoA <=> 3-Oxotetradecanoyl-CoA. (S)-3-Hydroxytetradecanoyl-CoA + NAD+ <=> 3-Oxotetradecanoyl-CoA + NADH (R04739, EC 1.1.1.35). Catalysed by 3-hydroxyacyl-CoA dehydrogenase / enoyl-CoA hydratase / 3-hydroxybutyryl-CoA epimerase: JCM7686_0626; 3-hydroxyacyl-CoA dehydrogenase: JCM7686_1135.
(8) 3-Oxotetradecanoyl-CoA <=> Lauroyl-CoA + Acetyl-CoA. Reaction R03858. No gene is listed for this step.
(9) Lauroyl-CoA => 2-trans-Dodecenoyl-CoA. Lauroyl-CoA + FAD <=> 2-trans-Dodecenoyl-CoA + FADH2 (R03857, EC 1.3.8.7). Catalysed by acyl-CoA dehydrogenase: JCM7686_2719, JCM7686_2730.
(10) 2-trans-Dodecenoyl-CoA <=> (S)-3-Hydroxydodecanoyl-CoA. (S)-3-Hydroxydodecanoyl-CoA <=> 2-trans-Dodecenoyl-CoA + H2O (R04170, EC 4.2.1.17). Catalysed by 3-hydroxyacyl-CoA dehydrogenase / enoyl-CoA hydratase / 3-hydroxybutyryl-CoA epimerase: JCM7686_0626.
(11) (S)-3-Hydroxydodecanoyl-CoA <=> 3-Oxododecanoyl-CoA. (S)-3-Hydroxydodecanoyl-CoA + NAD+ <=> 3-Oxododecanoyl-CoA + NADH + H+ (R04741, EC 1.1.1.35). Catalysed by 3-hydroxyacyl-CoA dehydrogenase / enoyl-CoA hydratase / 3-hydroxybutyryl-CoA epimerase: JCM7686_0626; 3-hydroxyacyl-CoA dehydrogenase: JCM7686_1135.
(12) 3-Oxododecanoyl-CoA <=> Decanoyl-CoA + Acetyl-CoA. Reaction R04742. No gene is listed for this step.
(13) Decanoyl-CoA => trans-Dec-2-enoyl-CoA. Decanoyl-CoA + FAD <=> trans-Dec-2-enoyl-CoA + FADH2 (R04754, EC 1.3.8.7). Catalysed by acyl-CoA dehydrogenase: JCM7686_2719, JCM7686_2730.
(14) trans-Dec-2-enoyl-CoA <=> (S)-Hydroxydecanoyl-CoA. (S)-Hydroxydecanoyl-CoA <=> trans-Dec-2-enoyl-CoA + H2O (R04744, EC 4.2.1.17). Catalysed by 3-hydroxyacyl-CoA dehydrogenase / enoyl-CoA hydratase / 3-hydroxybutyryl-CoA epimerase: JCM7686_0626.
(15) (S)-Hydroxydecanoyl-CoA <=> 3-Oxodecanoyl-CoA. (S)-Hydroxydecanoyl-CoA + NAD+ <=> 3-Oxodecanoyl-CoA + NADH + H+ (R04743, EC 1.1.1.35). Catalysed by 3-hydroxyacyl-CoA dehydrogenase: JCM7686_1135.
(16) 3-Oxodecanoyl-CoA <=> Octanoyl-CoA + Acetyl-CoA. Reaction R03778. No gene is listed for this step.
(17) Octanoyl-CoA => trans-Oct-2-enoyl-CoA. Octanoyl-CoA + FAD <=> trans-Oct-2-enoyl-CoA + FADH2 (R03777, EC 1.3.8.7). Catalysed by acyl-CoA dehydrogenase: JCM7686_2719, JCM7686_2730.
(18) trans-Oct-2-enoyl-CoA <=> (S)-3-Hydroxyoctanoyl-CoA. (S)-3-Hydroxyoctanoyl-CoA <=> trans-Oct-2-enoyl-CoA + H2O (R04746, EC 4.2.1.17). Catalysed by 3-hydroxyacyl-CoA dehydrogenase / enoyl-CoA hydratase / 3-hydroxybutyryl-CoA epimerase: JCM7686_0626.
(19) (S)-3-Hydroxyoctanoyl-CoA <=> 3-Oxooctanoyl-CoA. (S)-3-Hydroxyoctanoyl-CoA + NAD+ <=> 3-Oxooctanoyl-CoA + NADH + H+ (R04745, EC 1.1.1.35). Catalysed by 3-hydroxyacyl-CoA dehydrogenase / enoyl-CoA hydratase / 3-hydroxybutyryl-CoA epimerase: JCM7686_0626; 3-hydroxyacyl-CoA dehydrogenase: JCM7686_1135.
(20) 3-Oxooctanoyl-CoA <=> Hexanoyl-CoA + Acetyl-CoA. Reaction R04747. No gene is listed for this step.
(21) Hexanoyl-CoA => trans-Hex-2-enoyl-CoA. Hexanoyl-CoA + FAD <=> trans-Hex-2-enoyl-CoA + FADH2 (R04751, EC 1.3.8.1, 1.3.8.7). Catalysed by butyryl-CoA dehydrogenase: JCM7686_pAMI5p172; acyl-CoA dehydrogenase: JCM7686_2719, JCM7686_2730.
(22) trans-Hex-2-enoyl-CoA <=> (S)-Hydroxyhexanoyl-CoA. (S)-Hydroxyhexanoyl-CoA <=> trans-Hex-2-enoyl-CoA + H2O (R04749, EC 4.2.1.17). Catalysed by 3-hydroxyacyl-CoA dehydrogenase / enoyl-CoA hydratase / 3-hydroxybutyryl-CoA epimerase: JCM7686_0626.
(23) (S)-Hydroxyhexanoyl-CoA <=> 3-Oxohexanoyl-CoA. (S)-Hydroxyhexanoyl-CoA + NAD+ <=> 3-Oxohexanoyl-CoA + NADH + H+ (R04748, EC 1.1.1.35). Catalysed by 3-hydroxyacyl-CoA dehydrogenase / enoyl-CoA hydratase / 3-hydroxybutyryl-CoA epimerase: JCM7686_0626; 3-hydroxyacyl-CoA dehydrogenase: JCM7686_1135.
(24) 3-Oxohexanoyl-CoA <=> Butanoyl-CoA + Acetyl-CoA. Acetyl-CoA + Butanoyl-CoA <=> CoA + 3-Oxohexanoyl-CoA (R01177, EC 2.3.1.9). Catalysed by acetyl-CoA C-acetyltransferase: JCM7686_0317, JCM7686_0515, JCM7686_0627, JCM7686_pAMI5p171.
(25) Butanoyl-CoA <=> Crotonoyl-CoA. Butanoyl-CoA + FAD <=> FADH2 + Crotonoyl-CoA (R01175, EC 1.3.8.1, 1.3.8.7). Catalysed by butyryl-CoA dehydrogenase: JCM7686_pAMI5p172; acyl-CoA dehydrogenase: JCM7686_2719, JCM7686_2730.
(26) Crotonoyl-CoA <=> (S)-3-Hydroxybutanoyl-CoA. (S)-3-Hydroxybutanoyl-CoA <=> Crotonoyl-CoA + H2O (R03026, EC 4.2.1.17). Catalysed by 3-hydroxyacyl-CoA dehydrogenase / enoyl-CoA hydratase / 3-hydroxybutyryl-CoA epimerase: JCM7686_0626.
(27) (S)-3-Hydroxybutanoyl-CoA <=> Acetoacetyl-CoA. (S)-3-Hydroxybutanoyl-CoA + NAD+ <=> Acetoacetyl-CoA + NADH + H+ (R01975, EC 1.1.1.35). Catalysed by 3-hydroxyacyl-CoA dehydrogenase / enoyl-CoA hydratase / 3-hydroxybutyryl-CoA epimerase: JCM7686_0626; 3-hydroxyacyl-CoA dehydrogenase: JCM7686_1135.
(28) Acetoacetyl-CoA <=> Acetyl-CoA. 2 Acetyl-CoA <=> CoA + Acetoacetyl-CoA (R00238, EC 2.3.1.9). Catalysed by acetyl-CoA C-acetyltransferase: JCM7686_0317, JCM7686_0515, JCM7686_0627, JCM7686_pAMI5p171.

[Further reactions]
  Hexadecanoyl-[acp] => 3-Oxostearoyl-[acp]. Hexadecanoyl-[acp] + Malonyl-[acyl-carrier protein] <=> 3-Oxostearoyl-[acp] + Acyl-carrier protein + CO2 (R07762, EC 2.3.1.179, 2.3.1.41). Catalysed by 3-oxoacyl-[acyl-carrier-protein] synthase I: JCM7686_2877; 3-oxoacyl-[acyl-carrier-protein] synthase II: JCM7686_0589, JCM7686_2115, JCM7686_pAMI4p327.
  3-Oxostearoyl-[acp] => (3R)-3-Hydroxyoctadecanoyl-[acyl-carrier protein]. 3-Oxostearoyl-[acp] + NADPH + H+ <=> (3R)-3-Hydroxyoctadecanoyl-[acyl-carrier protein] + NADP+ (R07763, EC 1.1.1.100). Catalysed by 3-oxoacyl-[acyl-carrier protein] reductase: JCM7686_0210, JCM7686_1316, JCM7686_3329, JCM7686_3380, JCM7686_pAMI1p024, JCM7686_pAMI4p144, JCM7686_pAMI4p317.
  (3R)-3-Hydroxyoctadecanoyl-[acyl-carrier protein] => (2E)-Octadecenoyl-[acp]. (3R)-3-Hydroxyoctadecanoyl-[acyl-carrier protein] <=> (2E)-Octadecenoyl-[acp] + H2O (R07764, EC 2.3.1.-, 4.2.1.-). Catalysed by 3-hydroxyacyl-[acyl-carrier-protein] dehydratase: JCM7686_1069.
  (2E)-Octadecenoyl-[acp] => Octadecanoyl-[acyl-carrier protein]. (2E)-Octadecenoyl-[acp] + NADH + H+ <=> Octadecanoyl-[acyl-carrier protein] + NAD+ (R07765, EC 1.3.1.9). Catalysed by enoyl-[acyl-carrier protein] reductase I: JCM7686_0767, JCM7686_2878, JCM7686_pAMI8p186.

[Modules complete in this genome]
  Fatty acid biosynthesis, initiation (M00082)
  Fatty acid biosynthesis, elongation (M00083)

[Related pathways]
  Citrate cycle (TCA cycle)
